gondoate biosynthesis (anaerobic) in an organism or community that the file does not name
Subsystem of filtered-Reactions.tbl (DriesClose/Validation-PaRMMoSaHN), a genome-scale metabolic model of an organism or community that the file does not name. It holds 45 reactions and 6 genes.

1. Dodecanoyl-[acyl-carrier protein]:malonyl-CoA C-acyltransferase(decarboxylating, oxoacyl- and enoyl-reducing) (rxn05324_c0), EC 1.3.1.9
   H+ + NADH + (2E)-Dodecenoyl-[acp] => NAD + Dodecanoyl-ACP  (cytosol)
   Genes: EABAIN_02770 or EABAIN_03965

2. dodecanoyl-[acyl-carrier-protein]:malonyl-[acyl-carrier-protein] C-acyltransferase (decarboxylating) (rxn05345_c0), EC 2.3.1.180
   H+ + Dodecanoyl-ACP + Malonyl-acyl-carrierprotein- => CO2 + 3-oxotetradecanoyl-acp + ACP  (cytosol)
   Genes: EABAIN_03965 or EABAIN_04180 or EABAIN_04200

3. (3R)-3-Hydroxybutanoyl-[acyl-carrier-protein] hydro-lyase (rxn05329_c0), EC 4.2.1.59, 4.2.1.58, 4.2.1.60, 4.2.1.61
   (R)-3-Hydroxybutanoyl-[acyl-carrier protein] => H2O + But-2-enoyl-[acyl-carrier protein]  (cytosol)
   Genes: EABAIN_02765 or EABAIN_04210

4. Butyryl-[acyl-carrier protein]:malonyl-CoA C-acyltransferase(decarboxylating, oxoacyl- and enoyl-reducing) (rxn05322_c0), EC 1.3.1.9
   H+ + NADH + But-2-enoyl-[acyl-carrier protein] => NAD + Butyryl-ACP  (cytosol)
   Genes: EABAIN_02770 or EABAIN_03965

5. butyryl-[acyl-carrier protein]:malonyl-[acyl-carrier-protein] C-acyltransferase (decarboxylating) (rxn05346_c0), EC 2.3.1.180
   H+ + Butyryl-ACP + Malonyl-acyl-carrierprotein- => CO2 + 3-Oxohexanoyl-[acp] + ACP  (cytosol)
   Genes: EABAIN_03965 or EABAIN_04180 or EABAIN_04200

6. 3-hydroxyacyl-[acyl-carrier-protein] dehydratase (n-C4:0) (rxn07981_c0), EC 4.2.1.59, 4.2.1.58, 4.2.1.60, 4.2.1.61
   (R)-3-Hydroxyacyl-[acyl-carrier protein] <=> H2O + But-2-enoyl-[acyl-carrier protein]  (cytosol)
   Genes: EABAIN_02765 or EABAIN_04210

7. (3R)-3-Hydroxybutanoyl-[acyl-carrier-protein] hydro-lyase (rxn05330_c0), EC 4.2.1.59, 4.2.1.58, 4.2.1.60, 4.2.1.61
   D-3-Hydroxyhexanoyl-[acp] <=> H2O + (2E)-Hexenoyl-[acp]  (cytosol)
   Genes: EABAIN_02765 or EABAIN_03965 or EABAIN_04210

8. Hexanoyl-[acyl-carrier protein]:malonyl-CoA C-acyltransferase(decarboxylating, oxoacyl- and enoyl-reducing) (rxn05326_c0), EC 1.3.1.9
   H+ + NADH + (2E)-Hexenoyl-[acp] => NAD + Hexanoyl-ACP  (cytosol)
   Genes: EABAIN_02770 or EABAIN_03965

9. hexanoyl-[acyl-carrier protein]:malonyl-[acyl-carrier-protein] C-acyltransferase (decarboxylating) (rxn05350_c0), EC 2.3.1.180
   H+ + Hexanoyl-ACP + Malonyl-acyl-carrierprotein- => CO2 + 3-oxooctanoyl-acp + ACP  (cytosol)
   Genes: EABAIN_03965 or EABAIN_04180 or EABAIN_04200

10. (3R)-3-Hydroxypalmitoyl-[acyl-carrier-protein] hydro-lyase (rxn05332_c0), EC 4.2.1.59, 4.2.1.58, 4.2.1.60, 4.2.1.61
   R-3-hydroxypalmitoyl-acyl-carrierprotein- <=> H2O + (2E)-Hexadecenoyl-[acp]  (cytosol)
   Genes: EABAIN_02765 or EABAIN_03965 or EABAIN_04210

11. Hexadecanoyl-[acyl-carrier protein]:malonyl-CoA C-acyltransferase(decarboxylating, oxoacyl- and enoyl-reducing) (rxn05328_c0), EC 1.3.1.9
   H+ + NADH + (2E)-Hexadecenoyl-[acp] => NAD + hexadecanoyl-acp  (cytosol)
   Genes: EABAIN_02770 or EABAIN_03965

12. trans hexadecenoyl-[acp] reductase (rxn08392_c0), EC 1.3.1.9
   H+ + NADH + (2E)-Hexadecenoyl-[acp] => NAD + Palmitoyl-ACP  (cytosol)
   Genes: EABAIN_02770

13. 3-oxoacyl-[acyl-carrier-protein] synthase (n-C18:0) (rxn08001_c0), EC 2.3.1.179, 2.3.1.41
   H+ + Malonyl-acyl-carrierprotein- + Palmitoyl-ACP => CO2 + ACP + 3-Oxooctadecanoyl-[acyl-carrier protein]  (cytosol)
   Genes: EABAIN_04200

14. (3R)-3-Hydroxybutanoyl-[acyl-carrier-protein] hydro-lyase (rxn05333_c0), EC 4.2.1.59, 4.2.1.58, 4.2.1.60, 4.2.1.61
   (R)-3-Hydroxydecanoyl-[acyl-carrier protein] <=> H2O + (2E)-Decenoyl-[acp]  (cytosol)
   Genes: EABAIN_02765 or EABAIN_03965 or EABAIN_04210

15. Decanoyl-[acyl-carrier protein]:malonyl-CoA C-acyltransferase(decarboxylating, oxoacyl- and enoyl-reducing) (rxn05327_c0), EC 1.3.1.9
   H+ + NADH + (2E)-Decenoyl-[acp] => NAD + Decanoyl-ACP  (cytosol)
   Genes: EABAIN_02770 or EABAIN_03965

16. Decanoyl-[acyl-carrier protein]:malonyl-[acyl-carrier-protein] C-acyltransferase (decarboxylating) (rxn05348_c0), EC 2.3.1.180
   H+ + Decanoyl-ACP + Malonyl-acyl-carrierprotein- => CO2 + 3-oxododecanoyl-acp + ACP  (cytosol)
   Genes: EABAIN_03965 or EABAIN_04180 or EABAIN_04200

17. (3R)-3-Hydroxybutanoyl-[acyl-carrier-protein] hydro-lyase (rxn05334_c0), EC 4.2.1.59, 4.2.1.58, 4.2.1.60, 4.2.1.61
   (R)-3-Hydroxyoctanoyl-[acyl-carrier protein] => H2O + (2E)-Octenoyl-[acp]  (cytosol)
   Genes: EABAIN_02765 or EABAIN_03965 or EABAIN_04210

18. Octanoyl-[acyl-carrier protein]:malonyl-CoA C-acyltransferase(decarboxylating, oxoacyl- and enoyl-reducing) (rxn05325_c0), EC 1.3.1.9
   H+ + NADH + (2E)-Octenoyl-[acp] => NAD + Octanoyl-ACP  (cytosol)
   Genes: EABAIN_02770 or EABAIN_03965

19. Octanoyl-[acyl-carrier protein]:malonyl-[acyl-carrier-protein] C-acyltransferase (decarboxylating) (rxn05343_c0), EC 2.3.1.180
   H+ + Octanoyl-ACP + Malonyl-acyl-carrierprotein- => CO2 + 3-oxodecanoyl-acp + ACP  (cytosol)
   Genes: EABAIN_03965 or EABAIN_04180 or EABAIN_04200

20. (3R)-3-Hydroxypalmitoyl-[acyl-carrier-protein] hydro-lyase (rxn05335_c0), EC 4.2.1.59, 4.2.1.58, 4.2.1.60, 4.2.1.61
   HMA <=> H2O + (2E)-Tetradecenoyl-[acp]  (cytosol)
   Genes: EABAIN_02765 or EABAIN_03965 or EABAIN_04210

21. Tetradecanoyl-[acyl-carrier protein]:malonyl-CoA C-acyltransferase(decarboxylating, oxoacyl- and enoyl-reducing) (rxn05323_c0), EC 1.3.1.9
   H+ + NADH + (2E)-Tetradecenoyl-[acp] => NAD + Myristoyl-ACP  (cytosol)
   Genes: EABAIN_02770 or EABAIN_03965

22. Tetradecanoyl-[acyl-carrier protein]:malonyl-[acyl-carrier-protein] C-acyltransferase (decarboxylating) (rxn05344_c0), EC 2.3.1.180
   H+ + Myristoyl-ACP + Malonyl-acyl-carrierprotein- => CO2 + 3-oxohexadecanoyl-acp + ACP  (cytosol)
   Genes: EABAIN_03965 or EABAIN_04180 or EABAIN_04200

23. acyl-[acyl-carrier-protein]:NAD+ oxidoreductase (rxn05994_c0), EC 1.3.1.9
   H+ + NADH + trans-2,3-Dehydroacyl-[acyl-carrier protein] => NAD + Acyl-[acyl-carrier protein]  (cytosol)
   Genes: EABAIN_02770

24. (3R)-3-Hydroxypalmitoyl-[acyl-carrier protein] hydro-lyase (rxn06698_c0), EC 4.2.1.59, 4.2.1.58, 4.2.1.60, 4.2.1.61
   R-3-hydroxypalmitoyl-acyl-carrierprotein- <=> H2O + 2-Hexadecenoyl-[acyl-carrier protein]  (cytosol)
   Genes: EABAIN_02765 or EABAIN_04210

25. rxn07579 (rxn07579_c0), EC 1.3.1.9
   H+ + NADH + (2E)-Octadecenoyl-[acp] => NAD + Stearoyl-[acyl-carrier protein]  (cytosol)
   Genes: EABAIN_02770

26. 3-hydroxyacyl-[acyl-carrier-protein] dehydratase (n-C12:1) (rxn07976_c0), EC 4.2.1.59, 4.2.1.58, 4.2.1.60, 4.2.1.61
   (R)-3-hydroxy-cis-dodec-5-enoyl-[acyl-carrier protein] => H2O + trans-3-cis-5-dodecenoyl-[acyl-carrier protein]  (cytosol)
   Genes: EABAIN_02765 or EABAIN_04210

27. enoyl-[acyl-carrier-protein] reductase (NADH) (n-C12:1) (rxn08386_c0), EC 1.3.1.9
   H+ + NADH + trans-3-cis-5-dodecenoyl-[acyl-carrier protein] <=> NAD + cis-dodec-5-enoyl-[acyl-carrier protein]  (cytosol)
   Genes: EABAIN_02770

28. 3-oxoacyl-[acyl-carrier-protein] synthase (n-C14:1) (rxn07998_c0), EC 2.3.1.179, 2.3.1.41
   H+ + Malonyl-acyl-carrierprotein- + cis-dodec-5-enoyl-[acyl-carrier protein] => CO2 + ACP + 3-oxo-cis-myristol-7-eoyl-[acyl-carrier protein]  (cytosol)
   Genes: EABAIN_04200

29. 3-hydroxyacyl-[acyl-carrier-protein] dehydratase (n-C14:1) (rxn07977_c0), EC 4.2.1.59, 4.2.1.58, 4.2.1.60, 4.2.1.61
   (R)-3-hydroxy-cis-myristol-7-eoyl-[acyl-carrier protein] => H2O + trans-3-cis-7-myristoleoyl-[acyl-carrier protein]  (cytosol)
   Genes: EABAIN_02765 or EABAIN_04210

30. enoyl-[acyl-carrier-protein] reductase (NADH) (n-C14:1) (rxn08390_c0), EC 1.3.1.9
   H+ + NADH + trans-3-cis-7-myristoleoyl-[acyl-carrier protein] <=> NAD + Tetradecenoyl-ACP  (cytosol)
   Genes: EABAIN_02770

31. 3-oxoacyl-[acyl-carrier-protein] synthase (n-C16:1) (rxn08000_c0), EC 2.3.1.179, 2.3.1.41
   H+ + Malonyl-acyl-carrierprotein- + Tetradecenoyl-ACP => CO2 + ACP + 3-oxo-cis-palm-9-eoyl-[acyl-carrier protein]  (cytosol)
   Genes: EABAIN_04200

32. 3-hydroxyacyl-[acyl-carrier-protein] dehydratase (n-C16:1) (rxn07978_c0), EC 4.2.1.59, 4.2.1.58, 4.2.1.60, 4.2.1.61
   (R)-3-hydroxy-cis-palm-9-eoyl-[acyl-carrier protein] => H2O + trans-3-cis-9-palmitoleoyl-[acyl-carrier protein]  (cytosol)
   Genes: EABAIN_02765 or EABAIN_04210

33. enoyl-[acyl-carrier-protein] reductase (NADH) (n-C16:1) (rxn08394_c0), EC 1.3.1.9
   H+ + NADH + trans-3-cis-9-palmitoleoyl-[acyl-carrier protein] <=> NAD + Hexadecenoyl-ACP  (cytosol)
   Genes: EABAIN_02770

34. 3-oxoacyl-[acyl-carrier-protein] synthase (n-C18:1) (rxn08002_c0), EC 2.3.1.179, 2.3.1.41
   H+ + Malonyl-acyl-carrierprotein- + Hexadecenoyl-ACP => CO2 + ACP + 3-oxo-cis-vacc-11-enoyl-[acyl-carrier protein]  (cytosol)
   Genes: EABAIN_04200

35. 3-hydroxyacyl-[acyl-carrier-protein] dehydratase (n-C18:0) (rxn07979_c0), EC 4.2.1.59, 4.2.1.58, 4.2.1.60, 4.2.1.61
   R-3-Hydroxyoctadecanoyl-acyl-carrierprotein- => H2O + trans-octadec-2-enoyl-[acyl-carrier protein]  (cytosol)
   Genes: EABAIN_02765 or EABAIN_04210

36. 3-hydroxyacyl-[acyl-carrier-protein] dehydratase (n-C18:1) (rxn07980_c0), EC 4.2.1.59, 4.2.1.58, 4.2.1.60, 4.2.1.61
   (R)-3-hydroxy-cis-vacc-11-enoyl-[acyl-carrier protein] => H2O + trans-3-cis-11-vacceoyl-[acyl-carrier protein]  (cytosol)
   Genes: EABAIN_02765 or EABAIN_04210

37. enoyl-[acyl-carrier-protein] reductase (NADH) (n-C18:1) (rxn08398_c0), EC 1.3.1.9
   H+ + NADH + trans-3-cis-11-vacceoyl-[acyl-carrier protein] <=> NAD + Octadecenoyl-ACP  (cytosol)
   Genes: EABAIN_02770

38. 3-oxoacyl-[acyl-carrier-protein] synthase (n-C12:1) (rxn07997_c0), EC 2.3.1.179, 2.3.1.41
   H+ + Malonyl-acyl-carrierprotein- + cis-dec-3-enoyl-[acyl-carrier protein] => CO2 + ACP + 3-oxo-cis-dodec-5-enoyl-[acyl-carrier protein]  (cytosol)
   Genes: EABAIN_04200

39. b-ketoacyl synthetase (Iso-C14:0) (rxn13667_c0), EC 2.3.1.179, 2.3.1.41
   12 H+ + 8 NADPH + 4 Malonyl-acyl-carrierprotein- + Iso-C6:0 ACP => 4 H2O + 4 CO2 + 8 NADP + 4 ACP + Iso-C14:0 ACP  (cytosol)
   Genes: EABAIN_04200

40. b-ketoacyl synthetase (Iso-C15:0) (rxn13668_c0), EC 2.3.1.179, 2.3.1.41
   12 H+ + 8 NADPH + 4 Malonyl-acyl-carrierprotein- + Iso-C7:0 ACP => 4 H2O + 4 CO2 + 8 NADP + 4 ACP + iso-C15:0 ACP  (cytosol)
   Genes: EABAIN_04200

41. b-ketoacyl synthetase (C15:0) (rxn13669_c0), EC 2.3.1.179, 2.3.1.41
   15 H+ + 10 NADPH + 5 Malonyl-acyl-carrierprotein- + Fatty Acid (n-C5:0 ACP) => 5 H2O + 5 CO2 + 10 NADP + 5 ACP + pentadecanoyl-ACP (n-C15:0ACP)  (cytosol)
   Genes: EABAIN_04200

42. b-ketoacyl synthetase (Iso-C16:0) (rxn13671_c0), EC 2.3.1.179, 2.3.1.41
   15 H+ + 10 NADPH + 5 Malonyl-acyl-carrierprotein- + Iso-C6:0 ACP => 5 H2O + 5 CO2 + 10 NADP + 5 ACP + Iso-C16:0 ACP  (cytosol)
   Genes: EABAIN_04200

43. b-ketoacyl synthetase (C17:0) (rxn13673_c0), EC 2.3.1.179, 2.3.1.41
   18 H+ + 12 NADPH + 6 Malonyl-acyl-carrierprotein- + Fatty Acid (n-C5:0 ACP) => 6 H2O + 6 CO2 + 12 NADP + 6 ACP + heptadecanoyl-ACP (n-C17:0ACP)  (cytosol)
   Genes: EABAIN_04200

44. MALONYL-ACPDECARBOX-RXN (rxn27984_c0), EC 2.3.1.179, 2.3.1.41
   H+ + Malonyl-acyl-carrierprotein- => CO2 + Acetyl-ACP  (cytosol)
   Genes: EABAIN_04200

45. Acyl-[acyl-carrier-protein]:malonyl-[acyl-carrier-protein] C-acyltransferase (decarboxylating) (rxn05347_c0), EC 2.3.1.180
   H+ + Malonyl-acyl-carrierprotein- + Acetyl-ACP => CO2 + Acetoacetyl-ACP + ACP  (cytosol)
   Genes: EABAIN_03965 or EABAIN_04180 or EABAIN_04200